One subsystem of Path2Models BMID000000140864, a genome-scale metabolic model of Methylobacterium populi (strain ATCC BAA-705 / NCIMB 13946 / BJ001): 1 reaction and 1 gene.
The model assigns no subsystems; reactions are grouped by the KEGG pathway of their KEGG reaction, so a group may be only a fragment of its pathway. Arrows are two-way because the pipeline did not curate directions.

reaction | equation | compartment | EC | gene rule | PMID
Linoleoyl-CoA,hydrogen-donor:oxygen oxidoreductase | 2 H2O + gamma-linolenate + an oxidized electron acceptor <=> AH2 + linoleate + dioxygen | intracellular | 1.14.19.-, 1.14.19.3 | MetaCyc_GHMI_2274_MONOMER | -

Subsystem: Linoleic acid metabolism